Beta-alanine metabolism in Methyloversatilis universalis FAM5
Subsystem of AGORA2 Methyloversatilis universalis FAM5, a genome-scale metabolic model of Methyloversatilis universalis FAM5, version 2.01. It holds 4 reactions and 4 genes.
Reactions are grouped by the subsystem they have in other AGORA2 strains.

1. Aminobutyraldehyde Dehydrogenase (ABUTD), EC 1.2.1.-, 1.2.1.19, 1.2.1.3
   4-Aminobutanal + H2O + NAD+ => 4-Aminobutanoate + 2 H+ + NADH  (cytoplasm)
   Genes: g.3.peg.3800 or g.3.peg.1429 or g.3.peg.1860
   Rhea 19108; KEGG R02549; MetaNetX MNXR95191

2. 4-Aminobutyraldehyde:nad[c]+ oxidoreductase (ABUTR), EC 1.2.1.3
   4-Aminobutanal + H2O + NADP+ <=> 4-Aminobutanoate + 2 H+ + NADPH  (cytoplasm)
   Genes: g.3.peg.3800
   MetaNetX MNXR14923

3. Aspartate 1-Decarboxylase (ASP1DC), EC 4.1.1.11, 4.1.1.15
   L-aspartate + H+ => beta-alanine + CO2  (cytoplasm)
   Genes: 1000565.3.147.peg
   Rhea 19500; KEGG R00489; MetaNetX MNXR96077

4. Beta-Aminopropion Aldehyde:NAD+ Oxidoreductase (BAMPPALDOX)
   beta-Aminopropion aldehyde + H2O + NAD+ => beta-alanine + 2 H+ + NADH  (cytoplasm)
   Genes: g.3.peg.3800 or g.3.peg.1860
   MetaNetX MNXR95891

Genes: g.3.peg.3800, g.3.peg.1429, g.3.peg.1860, 1000565.3.147.peg